One subsystem of AGORA2 Enterococcus faecalis D6, a genome-scale metabolic model of Enterococcus faecalis D6, version 2.01: 20 reactions and 23 genes.

reaction | equation | compartment | EC | gene rule | PMID
ATP:2-deoxy-5-hydroxymethylcytidine-5-diphosphate phosphotransferase | 2-Deoxy-5-hydroxymethylcytidine-5-diphosphate + ATP <=> 2-Deoxy-5-hydroxymethylcytidine-5-triphosphate + ADP | cytosol | - | WP_002381321.1 | -
Cytosine Deaminase | cytosine + H2O + H+ => Ammonium + uracil | cytosol | 3.5.4.1 | EFLG_RS08670 or EFLG_RS05310 or EFLG_RS05255 or EFLG_RS08665 | -
Pyrimidine-Nucleoside Phosphorylase (Uracil) | phosphate + Uridine <=> alpha-D-Ribose 1-phosphate + uracil | cytosol | 2.4.2.2, 2.4.2.3 | EFLG_RS16355 or WP_002356165.1 | -
pyrimidine nucleoside phosphorylase cytosine | cytosine + alpha-D-Ribose 1-phosphate <=> Cytidine + phosphate | cytosol | 2.4.2.2 | EFLG_RS16355 or WP_002356165.1 | -
Cytidine Deaminase | Cytidine + H2O + H+ => Ammonium + Uridine | cytosol | 3.5.4.5 | (WP_002356167.1 or EFLG_RS16365) or EFLG_RS08210 | -
dCMP deaminase irreversible | dCMP + H2O + H+ => dUMP + Ammonium | cytosol | - | EFLG_RS13980 | -
5-Nucleotidase (dUMP) | dUMP + H2O => Deoxyuridine + phosphate | cytosol | 3.1.3.5, 3.1.3.89 | WP_002392521.1 or EFLG_RS16085 or WP_025187355.1 | -
dCTP aminohydrolase (dUMP-forming) | dCTP + 2 H2O => dUMP + Ammonium + Diphosphate | cytosol | - | EFLG_RS16365 or WP_002356167.1 | -
NAD dependent dihydoorotic acid dehydrogenase | (S)-dihydroorotate + NAD+ => H+ + NADH + Orotate | cytosol | - | 565650.5.1010_11.peg or 565650.5.1011_10.peg | -
Dihydropyrimidinase (5, 6-Dihydrouracil) | 5,6-dihydrouracil + H2O => N-carbamoyl-beta-alaninate + H+ | cytosol | 3.5.2.2 | EFLG_RS14425 or WP_002365023.1 | -
DUTP Diphosphatase | dUTP + H2O => dUMP + H+ + Diphosphate | cytosol | 3.6.1.-, 3.6.1.23, 3.6.1.9 | EFLG_RS15995 or (EFLG_RS13935 or WP_002356708.1) | -
5-Methylcytosine aminohydrolase | 5-Methylcytosine + H2O + H+ => Ammonium + Thymine | cytosol | 3.5.4.1 | EFLG_RS08665 or EFLG_RS05255 or EFLG_RS08670 or EFLG_RS05310 | -
5, 6-Dihydrothymine:NAD+ Oxidoreductase | H+ + NADH + Thymine => 5,6-dihydrothymine + NAD+ | cytosol | 1.3.1.1 | WP_002378284.1 or EFLG_RS10290 | -
Dihydropyrimidinase (Dihydrothymine) | 5,6-dihydrothymine + H2O => 3-Ureidoisobutyrate + H+ | cytosol | 3.5.2.2 | EFLG_RS14425 or WP_002365023.1 | -
5-Nucleotidase (UMP) | H2O + UMP => phosphate + Uridine | cytosol | 3.1.3.5 | WP_002392521.1 or EFLG_RS16085 or WP_025187355.1 | -
5-Nucleotidase (dCMP) | dCMP + H2O => Deoxycytidine + phosphate | cytosol | 3.1.3.5, 3.1.3.89 | EFLG_RS16085 or WP_025187355.1 or WP_002392521.1 | -
Deoxycytidine Deaminase | Deoxycytidine + H2O + H+ => Deoxyuridine + Ammonium | cytosol | 3.5.4.5 | (EFLG_RS16365 or WP_002356167.1) or EFLG_RS08210 | -
5-Nucleotidase (CMP) | CMP + H2O => Cytidine + phosphate | cytosol | 3.1.3.5, 3.1.3.91 | WP_025187355.1 or EFLG_RS16085 or WP_002392521.1 | -
5-Nucleotidase (dTMP) | dTMP + H2O => phosphate + Thymidine | cytosol | 3.1.3.35, 3.1.3.5, 3.1.3.89 | WP_002392521.1 or WP_025187355.1 or EFLG_RS16085 | -
5, 6-Dihydrouracil:NAD+ Oxidoreductase | 5,6-dihydrouracil + NAD+ => H+ + NADH + uracil | cytosol | 1.3.1.1 | WP_002378284.1 or EFLG_RS10290 | -

Subsystem: Pyrimidine catabolism